Pentose phosphate pathway in Negativibacillus massiliensis (metagenomic species pangenome msp_0203)
Subsystem of Gut microbiome atlas model msp_0203, a genome-scale metabolic model of Negativibacillus massiliensis (metagenomic species pangenome msp_0203). It holds 10 reactions.
The model file names no subsystems; reactions are grouped by the subsystem or pathway that their identifiers have in BiGG, VMH, KEGG or MetaCyc, so a group may be only a fragment of its pathway.

1. ATP:D-ribose 5-phosphotransferase, EC 2.7.1.15
   ATP + D-Ribose -> ADP + ribose-5-phosphate  (cytosol)

2. ATP:D-ribose-5-phosphate pyrophosphotransferase, EC 2.7.6.1
   ATP + ribose-5-phosphate -> AMP + PRPP  (cytosol)

3. D-Ribose-5-phosphate ketol-isomerase, EC 5.3.1.6
   ribose-5-phosphate <-> D-Ribulose5-phosphate  (cytosol)

4. D-Ribulose-5-phosphate 3-epimerase, EC 5.1.3.1
   D-Ribulose5-phosphate <-> D-Xylulose5-phosphate  (cytosol)

5. D-arabino-3-Hexulose 6-phosphate formaldehyde-lyase, EC 4.1.2.-
   Formaldehyde + D-Ribulose5-phosphate -> D-arabino-6-Phospho-hex-3-ulose  (cytosol)

6. D-Ribose 1,5-phosphomutase, EC 5.4.2.2, 5.4.2.7
   Ribose 1-phosphate <-> ribose-5-phosphate  (cytosol)

7. Sedoheptulose-7-phosphate:D-glyceraldehyde-3-phosphate, EC 2.2.1.1
   Glyceraldehyde3-phosphate + Sedoheptulose7-phosphate -> ribose-5-phosphate + D-Xylulose5-phosphate  (cytosol)

8. 6-Phospho-D-glucono-1,5-lactone lactonohydrolase, EC 3.1.1.31
   H2O + 6-phospho-D-glucono-1-5-lactone -> H+ + 6-Phospho-D-gluconate  (cytosol)

9. 2-Deoxy-D-ribose 1-phosphate 1,5-phosphomutase, EC 5.4.2.7
   deoxyribose-1-phosphate <-> deoxyribose-5-phosphate  (cytosol)

10. Deoxyribokinase, EC 2.7.1.15
   ADP + deoxyribose-5-phosphate <-> ATP + Thyminose  (cytosol)